One subsystem of 143393.0 (lanl/friendlyNets), a genome-scale metabolic model of [Eubacterium] sulci: 13 reactions and 5 genes.
The model file names no subsystems; reactions are grouped by the subsystem or pathway that their identifiers have in BiGG, VMH, KEGG or MetaCyc, so a group may be only a fragment of its pathway.

reaction | equation | compartment | EC | gene rule | PMID
1-Deoxy-D-xylulose-5-phosphate isomeroreductase | 2-C-methyl-D-erythritol4-phosphate + NADP <=> 1-deoxy-D-xylulose5-phosphate + NADPH + H+ | cytosol | 1.1.1.267 | MBF1130942.1 | -
CTP: 2-C-Methyl-D-erythritol 4-phosphate cytidylyltransferase | CTP + 2-C-methyl-D-erythritol4-phosphate => PPi + 4--cytidine5-diphospho-2-C-methyl-D-erythritol | cytosol | 2.7.7.60 | - | -
ATP:4-(Cytidine 5'-diphospho)-2-C-methyl-D-erythritol 2-phosphotransferase | 4--cytidine5-diphospho-2-C-methyl-D-erythritol + ATP => ADP + H+ + 2-phospho-4--cytidine5-diphospho-2-C-methyl-D-erythritol | cytosol | 2.7.1.148 | MBF1131354.1 | -
2-Phospho-4-(cytidine 5'-diphospho)-2-C-methyl-D-erythritol CMP-lyase (cyclizing) | 2-phospho-4--cytidine5-diphospho-2-C-methyl-D-erythritol <=> 2-C-methyl-D-erythritol2-4-cyclodiphosphate + CMP | cytosol | 4.6.1.12 | MBF1131948.1 | -
(E)-4-hydroxy-3-methylbut-2-en-1-yl-diphosphate:oxidized ferredoxinoxidoreductase (hydrating) | 2 H+ + 2-C-methyl-D-erythritol2-4-cyclodiphosphate + 2 Reducedferredoxin => H2O + 1-Hydroxy-2-methyl-2-butenyl 4-diphosphate + 2 Oxidizedferredoxin | cytosol | 1.17.7.1 | - | -
dimethyallyl diphosphate:NADP+ oxidoreductase | NADPH + H+ + 1-Hydroxy-2-methyl-2-butenyl 4-diphosphate => DMAPP + H2O + NADP | cytosol | 1.17.1.2 | - | -
Dimethylallyl-diphosphate:isopentenyl-diphosphate | Isopentenyldiphosphate + DMAPP => PPi + H+ + Geranyldiphosphate | cytosol | 2.5.1.1 | - | -
Geranyl-diphosphate:isopentenyl-diphosphate geranyltrans-transferase | Geranyldiphosphate + Isopentenyldiphosphate => PPi + H+ + Farnesyldiphosphate | cytosol | 2.5.1.10 | MBF1130605.1 | -
(2E,6E)-farnesyl-diphosphate:isopentenyl-diphosphate farnesyltranstransferase (adding 4 isopentenyl units) | 4 Isopentenyldiphosphate + Farnesyldiphosphate => 4 PPi + 4 H+ + all-trans-Heptaprenyl diphosphate | cytosol | 2.5.1.30 | MBF1131114.1 | -
isopentenyl-diphosphate:NAD(P)+ oxidoreductase | NADPH + H+ + 1-Hydroxy-2-methyl-2-butenyl 4-diphosphate => H2O + NADP + Isopentenyldiphosphate | cytosol | 1.17.1.2 | - | -
(2E,6E)-farnesyl-diphosphate:isopentenyl-diphosphate cistransferase (adding 8 isopentenyl units) | 7 Isopentenyldiphosphate + trans,trans,cis-Geranylgeranyl diphosphate => 7 PPi + 7 H+ + Bactoprenyl diphosphate | cytosol | 2.5.1.31 | - | -
S-Adenosyl-L-methionine:protein-C-terminal-S-farnesyl-L-cysteine O-methyltransferase | Protein C-terminal S-farnesyl-L-cysteine methyl ester + S-Adenosyl-homocysteine => Protein C-terminal S-farnesyl-L-cysteine + S-Adenosyl-L-methionine | cytosol | 2.1.1.100 | - | -
prenylcycteine methylesterase | H+ + Methanol + Protein C-terminal S-farnesyl-L-cysteine => H2O + Protein C-terminal S-farnesyl-L-cysteine methyl ester | cytosol | 3.1.1.- | - | -

Subsystem: Terpenoid backbone biosynthesis